matlab (sysbiolux/ISB705MetabolicNetworkModeling): Pentose phosphate pathway
Organism: Homo sapiens
27 reactions and 19 genes.

reaction | equation | compartment | EC | gene rule | PMID
G6PDH1rer: "Glucose-6-Phosphate Dehydrogenase, Endoplasmic Reticulum" | NAD + Glucose 6-phosphate <=> Hydrogen Ion + NADH + 6-Phosphonoglucono-D-lactone | endoplasmic reticulum | 1.1.1.47 | H6PD | -
G6PDH2rer: "Glucose 6-Phosphate Dehydrogenase, Endoplasmic Reticulum" | NADP + Glucose 6-phosphate <=> Hydrogen Ion + NADPH + 6-Phosphonoglucono-D-lactone | endoplasmic reticulum | 1.1.1.47 | H6PD or G6PD | -
PGLer: "6-Phosphogluconolactonase, Endoplasmic Reticulum" | Water + 6-Phosphonoglucono-D-lactone => Hydrogen Ion + 6-Phosphogluconic acid | endoplasmic reticulum | 3.1.1.31 | H6PD | -
GNDer: "Phosphogluconate Dehydrogenase, Endoplasmic Reticulum" | NADP + 6-Phosphogluconic acid => NADPH + Carbon dioxide + D-Ribulose 5-phosphate | endoplasmic reticulum | 1.1.1.351, 1.1.1.44 | PGD | -
r0249: D-Ribose-5-Phosphate Ketol-Isomerase | D-Ribose 5-phosphate <=> D-Ribulose 5-phosphate | endoplasmic reticulum | 5.3.1.6 | RPIA | -
RE0124C: Diamine N-Acetyltransferase | Adenosine triphosphate + Gluconic acid => Hydrogen Ion + ADP + 6-Phosphogluconic acid | cytosol | 2.3.1.57 | - | -
GNDc: Phosphogluconate Dehydrogenase | 3 NADP + 3 6-Phosphogluconic acid => 3 NADPH + 3 Carbon dioxide + 3 D-Ribulose 5-phosphate | cytosol | - | PGD | -
RPEc: Ribulose 5-Phosphate 3-Epimerase | 2 D-Ribulose 5-phosphate <=> 2 Xylulose 5-phosphate | cytosol | - | RPE or RPE | -
RPE: Ribulose 5-Phosphate 3-Epimerase | D-Ribulose 5-phosphate <=> Xylulose 5-phosphate | cytosol | 5.1.3.1 | RPE or RPE | -
TKT1: Transketolase | Xylulose 5-phosphate + D-Ribose 5-phosphate <=> Glyceraldehyde 3-Phosphate + D-Sedoheptulose 7-phosphate | cytosol | 2.2.1.1 | TKT or TKTL2 or TKTL1 | -
TALA: Transaldolase | Glyceraldehyde 3-Phosphate + D-Sedoheptulose 7-phosphate <=> Fructose 6-phosphate + D-Erythrose 4-phosphate | cytosol | 2.2.1.2 | TALDO1 | -
TKT2: Transketolase | Xylulose 5-phosphate + D-Erythrose 4-phosphate <=> Glyceraldehyde 3-Phosphate + Fructose 6-phosphate | cytosol | 2.2.1.1 | TKT or TKTL2 or TKTL1 | -
RPI: Ribose-5-Phosphate Isomerase | D-Ribose 5-phosphate <=> D-Ribulose 5-phosphate | cytosol | 5.3.1.6 | RPIA | -
GND: Phosphogluconate Dehydrogenase | NADP + 6-Phosphogluconic acid => NADPH + Carbon dioxide + D-Ribulose 5-phosphate | cytosol | 1.1.1.351, 1.1.1.44 | PGD | -
XYLTD_Dr: Xylitol Dehydrogenase (D-Xyulose-Forming) | NAD + D-Xylitol <=> Hydrogen Ion + NADH + D-Xylulose | cytosol | 1.1.1.9 | - | -
XYLUR: Xylulose Reductase | Hydrogen Ion + NADPH + L-Threo-2-pentulose <=> NADP + D-Xylitol | cytosol | 1.1.1.10 | DCXR | -
r0784: Xylitol:NAD Oxidoreductase Pentose And Glucuronate Interconversions | NAD + D-Xylitol <=> Hydrogen Ion + NADH + L-Threo-2-pentulose | cytosol | 1.1.1.14, 1.1.1.15, 1.1.1.9 | - | -
G6PDH2r: Glucose 6-Phosphate Dehydrogenase | NADP + Glucose 6-phosphate <=> Hydrogen Ion + NADPH + 6-Phosphonoglucono-D-lactone | cytosol | 1.1.1.363, 1.1.1.49 | H6PD or G6PD | -
PGLc: 6-Phosphogluconolactonase | 3 Water + 3 6-Phosphonoglucono-D-lactone => 3 Hydrogen Ion + 3 6-Phosphogluconic acid | cytosol | - | PGLS | -
PGL: 6-Phosphogluconolactonase | Water + 6-Phosphonoglucono-D-lactone => Hydrogen Ion + 6-Phosphogluconic acid | cytosol | 3.1.1.31 | H6PD | -
XYLK: Xylulokinase | Adenosine triphosphate + D-Xylulose => Hydrogen Ion + ADP + Xylulose 5-phosphate | cytosol | 2.7.1.17 | XYLB | -
G6PDH2c: Glucose 6-Phosphate Dehydrogenase | 3 NADP + 3 Glucose 6-phosphate => 3 Hydrogen Ion + 3 NADPH + 3 6-Phosphonoglucono-D-lactone | cytosol | - | G6PD | -
PPM: Phosphopentomutase | Ribose 1-phosphate <=> D-Ribose 5-phosphate | cytosol | 5.4.2.-, 5.4.2.2, 5.4.2.7 | PGM1 or PGM2 | -
PRPPS: Phosphoribosylpyrophosphate Synthetase | Adenosine triphosphate + D-Ribose 5-phosphate => Hydrogen Ion + Adenosine monophosphate + Phosphoribosyl pyrophosphate | cytosol | 2.7.6.1 | PRPS1L1 or PRPS1 or PRPS1L1 or PRPS2 | -
r0570: "2-Deoxy-D-Ribose 1-Phosphate 1, 5-Phosphomutase Ec:5.4.2.7" | Deoxyribose 1-phosphate <=> Deoxyribose 5-phosphate | cytosol | 5.4.2.7 | PGM2 | -
DRPA: Deoxyribose-Phosphate Aldolase | Deoxyribose 5-phosphate => Acetaldehyde + Glyceraldehyde 3-Phosphate | cytosol | 4.1.2.4 | DERA | -
RBK: Ribokinase | Adenosine triphosphate + D-Ribose => Hydrogen Ion + ADP + D-Ribose 5-phosphate | cytosol | 2.7.1.15 | RBKS | -